Cardiolipin Biosynthesis CL(20:2(11Z,14Z)/18:4(6Z,9Z,12Z,15Z)/22:6(4Z,7Z,10Z,13Z,16Z,19Z)/18:4(6Z,9Z,12Z,15Z)) (SMP0244070)

Organism: Homo sapiens
Category: Metabolite Pathway / Metabolic

Description
Cardiolipin (CL) is an important component of the inner mitochondrial membrane where it constitutes about 20% of the total lipid composition. It is essential for the optimal function of numerous enzymes that are involved in mitochondrial energy metabolism (Wikipedia). Cardiolipin biosynthesis occurs mainly in the mitochondria, but there also exists an alternative synthesis route for CDP-diacylglycerol that takes place in the endoplasmic reticulum. This second route may supplement this pathway. All membrane-localized enzymes are coloured dark green in the image. First, dihydroxyacetone phosphate (or glycerone phosphate) from glycolysis is used by the cytosolic enzyme glycerol-3-phosphate dehydrogenase [NAD(+)] to synthesize sn-glycerol 3-phosphate. Second, the mitochondrial outer membrane enzyme glycerol-3-phosphate acyltransferase esterifies an acyl-group to the sn-1 position of sn-glycerol 3-phosphate to form 1-acyl-sn-glycerol 3-phosphate (lysophosphatidic acid or LPA). Third, the enzyme 1-acyl-sn-glycerol-3-phosphate acyltransferase converts LPA into phosphatidic acid (PA or 1,2-diacyl-sn-glycerol 3-phosphate) by esterifying an acyl-group to the sn-2 position of the glycerol backbone. PA is then transferred to the inner mitochondrial membrane to continue cardiolipin synthesis. Fourth, magnesium-dependent phosphatidate cytidylyltransferase catalyzes the conversion of PA into CDP-diacylglycerol. Fifth, CDP-diacylglycerol--glycerol-3-phosphate 3-phosphatidyltransferase synthesizes phosphatidylglycerophosphate (PGP). Sixth, phosphatidylglycerophosphatase and protein-tyrosine phosphatase dephosphorylates PGP to form phosphatidylglycerol (PG). Last, cardiolipin synthase catalyzes the synthesis of cardiolipin by transferring a phosphatidyl group from a second CDP-diacylglycerol to PG. It requires a divalent metal cation cofactor.

Reactions among these elements
1. Dihydroxyacetone phosphate + NADH => Glycerol 3-phosphate + NAD; enzyme: Glycerol-3-phosphate dehydrogenase [NAD(+)], cytoplasmic (GPD1)
2. Eicosadienoyl-CoA + Glycerol 3-phosphate => Coenzyme A + LysoPA(20:2(11Z,14Z)/0:0); enzyme: Glycerol-3-phosphate acyltransferase (GPAM)

Proteins
Glycerol-3-phosphate dehydrogenase [NAD(+)], cytoplasmic (GPD1, P21695); 1-Acyl-sn-glycerol-3-phosphate acyltransferase epsilon (AGPAT5, Q9NUQ2); Phosphatidate cytidylyltransferase 2 (CDS2, O95674); CDP-diacylglycerol--glycerol-3-phosphate 3-phosphatidyltransferase, mitochondrial (PGS1, Q32NB8); Phosphatidylglycerophosphatase and protein-tyrosine phosphatase 1 (PTPMT1, Q8WUK0); Cardiolipin synthase (CRLS1, Q9UJA2); Glycerol-3-phosphate acyltransferase

Genes in the diagram
GPAM

Metabolites
Coenzyme A; Cytidine monophosphate; Cytidine triphosphate; Dihydroxyacetone phosphate; Eicosadienoyl-CoA; Glycerol 3-phosphate; Hydrogen Ion; LysoPA(20:2(11Z,14Z)/0:0); NAD; NADH; PA(20:2(11Z,14Z)/18:4(6Z,9Z,12Z,15Z)); PG(16:0/16:0); Phosphate; Pyrophosphate; Stearidonoyl-CoA; Water

References
PMID 16678169, PMID 21173190, PMID 22409430, PMID 18238778, PMID 16460752, PMID 24549054, PMID 7772607, PMID 14702039, PMID 17974005